Cardiolipin Biosynthesis CL(i-13:0/i-18:0/a-25:0/i-20:0)[rac] (SMP0463354)

Organism: Homo sapiens
Category: Metabolite Pathway / Metabolic

Summary
Cardiolipin (CL) is an important component of the inner mitochondrial membrane where it constitutes about 20% of the total lipid composition. It is essential for the optimal function of numerous enzymes that are involved in mitochondrial energy metabolism (Wikipedia). Cardiolipin biosynthesis occurs mainly in the mitochondria, but there also exists an alternative synthesis route for CDP-diacylglycerol that takes place in the endoplasmic reticulum. This second route may supplement this pathway. All membrane-localized enzymes are coloured dark green in the image. First, dihydroxyacetone phosphate (or glycerone phosphate) from glycolysis is used by the cytosolic enzyme glycerol-3-phosphate dehydrogenase [NAD(+)] to synthesize sn-glycerol 3-phosphate. Second, the mitochondrial outer membrane enzyme glycerol-3-phosphate acyltransferase esterifies an acyl-group to the sn-1 position of sn-glycerol 3-phosphate to form 1-acyl-sn-glycerol 3-phosphate (lysophosphatidic acid or LPA). Third, the enzyme 1-acyl-sn-glycerol-3-phosphate acyltransferase converts LPA into phosphatidic acid (PA or 1,2-diacyl-sn-glycerol 3-phosphate) by esterifying an acyl-group to the sn-2 position of the glycerol backbone. PA is then transferred to the inner mitochondrial membrane to continue cardiolipin synthesis. Fourth, magnesium-dependent phosphatidate cytidylyltransferase catalyzes the conversion of PA into CDP-diacylglycerol. Fifth, CDP-diacylglycerol--glycerol-3-phosphate 3-phosphatidyltransferase synthesizes phosphatidylglycerophosphate (PGP). Sixth, phosphatidylglycerophosphatase and protein-tyrosine phosphatase dephosphorylates PGP to form phosphatidylglycerol (PG). Last, cardiolipin synthase catalyzes the synthesis of cardiolipin by transferring a phosphatidyl group from a second CDP-diacylglycerol to PG. It requires a divalent metal cation cofactor.

References
PMID 16678169, PMID 21173190, PMID 22409430, PMID 16460752, PMID 24549054, PMID 7772607, PMID 14702039, PMID 17974005